KBase model GCF_000240165.1: Thiamine metabolism
Organism: Streptantibioticus cattleyicolor NRRL 8057 = DSM 46488
6 reactions and 6 genes.
The model file names no subsystems; reactions are grouped by the subsystem or pathway that their identifiers have in BiGG, VMH, KEGG or MetaCyc, so a group may be only a fragment of its pathway.

1. ATP:4-amino-5-hydroxymethyl-2-methylpyrimidine 5-phosphotransferase (rxn02484_c0), EC 2.7.1.49
   ATP + Toxopyrimidine <-> ADP + H+ + 4-Amino-5-phosphomethyl-2-methylpyrimidine  (cytosol)
   Genes: SCATT_RS20790
   KEGG R03471

2. ATP:4-amino-2-methyl-5-phosphomethylpyrimidine phosphotransferase (rxn03108_c0), EC 2.7.4.7
   ATP + H+ + 4-Amino-5-phosphomethyl-2-methylpyrimidine <-> ADP + 4-Amino-2-methyl-5-diphosphomethylpyrimidine  (cytosol)
   Genes: SCATT_RS20790
   KEGG R04509

3. 2-methyl-4-amino-5-hydroxymethylpyrimidine-diphosphate:4-methyl-5-(2-phosphoethyl)-thiazole 2-methyl-4-aminopyridine-5-methenyltransferase (rxn02305_c0), EC 2.5.1.3
   4-Methyl-5--2-phosphoethyl-thiazole + 4-Amino-2-methyl-5-diphosphomethylpyrimidine <-> PPi + Thiamine phosphate  (cytosol)
   Genes: SCATT_RS05670
   KEGG R03223

4. ATP:thiamin-phosphate phosphotransferase (rxn00438_c0), EC 2.7.4.16
   ATP + H+ + Thiamine phosphate <-> ADP + TPP  (cytosol)
   Genes: SCATT_RS20785
   KEGG R00617

5. glycine oxidase (rxn07295_c0), EC 1.4.3.19
   Glycine -> 3 H+ + Iminoglycine  (cytosol)
   Genes: SCATT_RS05685
   KEGG R07463

6. 1-Deoxy-D-xylulose-5-phosphate pyruvate-lyase (carboxylating) (rxn03909_c0), EC 2.2.1.7
   Pyruvate + H+ + Glyceraldehyde3-phosphate -> CO2 + 1-deoxy-D-xylulose5-phosphate  (cytosol)
   Genes: SCATT_RS23400 and SCATT_RS22120
   KEGG R05636

Genes: SCATT_RS05670, SCATT_RS20790, SCATT_RS05685, SCATT_RS23400, SCATT_RS22120, SCATT_RS20785